A KEGG organism pathway
Organism: Zymomonas mobilis subsp. pomaceae ATCC 29192 (Prokaryotes > Bacteria > Alphaproteobacteria > Zymomonas)
The steps and any description are KEGG's general ones. This genome's genes are matched to them by orthology.

## Genes
- Zymop_1214: DNA mismatch repair protein MutS [K03555]
- Zymop_0843: DNA mismatch repair protein MutL [K03572]
- Zymop_0642: UvrD/REP helicase [K03657; EC 5.6.2.4]
- Zymop_0887: exodeoxyribonuclease VII, large subunit [K03601; EC 3.1.11.6]
- Zymop_0409: exodeoxyribonuclease VII, small subunit [K03602; EC 3.1.11.6]
- Zymop_0078: single-stranded-DNA-specific exonuclease RecJ [K07462; EC 3.1.-.-]
- Zymop_1562: single-strand binding protein [K03111]
- Zymop_1565: DNA polymerase III, alpha subunit [K02337; EC 2.7.7.7]
- Zymop_0297: DNA polymerase III, beta subunit [K02338; EC 2.7.7.7]
- Zymop_0404: DNA polymerase III, subunits gamma and tau [K02343; EC 2.7.7.7]
- Zymop_1634: DNA polymerase III delta [K02340; EC 2.7.7.7]
- Zymop_0198: DNA-directed DNA polymerase [K02341; EC 2.7.7.7]
- Zymop_1157: DNA polymerase III, epsilon subunit [K02342; EC 2.7.7.7]
- Zymop_0031: DNA polymerase III chi subunit HolC [K02339; EC 2.7.7.7]
- Zymop_0834: DNA ligase, NAD-dependent [K01972; EC 6.5.1.2]
- Zymop_1019: DNA adenine methylase [K06223; EC 2.1.1.72]

This pathway is Mismatch repair - Zymomonas mobilis subsp. pomaceae ATCC 29192.
KEGG pathway zmp03430
Class: Genetic Information Processing > Replication and repair
